One subsystem of AGORA 1.03 Pseudomonas monteilii QM, a genome-scale metabolic model of Pseudomonas monteilii QM: 13 reactions and 15 genes.

reaction | equation | compartment | EC | gene rule | PMID
5aizc decarboxylase | 5-amino-1-(5-phospho-D-ribosyl)imidazole-4-carboxylate + proton -> 5-amino-1-(5-phospho-D-ribosyl)imidazole + carbon dioxide | cytosol | - | ((g.24403.CDS.1701) and (g.24403.CDS.1870)) or ((g.24403.CDS.1701)) or ((g.24403.CDS.1870)) | -
Adenosine Deaminase | Adenosine + Water + proton -> Inosine + Ammonium | cytosol | 3.5.4.4 | g.24403.CDS.4460 | -
Purine-Nucleoside Phosphorylase (Inosine) | Inosine + hydrogenphosphate <-> Hypoxanthine + alpha-D-Ribose 1-phosphate | cytosol | 2.4.2.1, 2.4.2.15 | g.24403.CDS.1427 | -
Purine-Nucleoside Phosphorylase (Deoxyinosine) | Deoxyinosine + hydrogenphosphate <-> 2-Deoxy-D-ribose 1-phosphate + Hypoxanthine | cytosol | 2.4.2.1, 2.4.2.4 | g.24403.CDS.1427 | -
Purine-Nucleoside Phosphorylase (Deoxyadenosine) | 2-deoxyadenosine + hydrogenphosphate <-> 2-Deoxy-D-ribose 1-phosphate + Adenine | cytosol | 2.4.2.1 | g.24403.CDS.1427 | -
Purine-Nucleoside Phosphorylase (Deoxyguanosine) | Deoxyguanosine + hydrogenphosphate <-> 2-Deoxy-D-ribose 1-phosphate + Guanine | cytosol | 2.4.2.1, 2.4.2.4 | g.24403.CDS.1427 | -
Guanine Deaminase | Guanine + Water + proton -> Ammonium + Xanthine | cytosol | 3.5.4.3 | ((g.24403.CDS.3928 or g.24403.CDS.486)) or ((g.24403.CDS.4460)) | -
xanthine phosphoribosyltransferase | 5-Phospho-alpha-D-ribose 1-diphosphate + Xanthine -> Diphosphate + Xanthosine 5-phosphate | cytosol | 2.4.2.22, 2.4.2.8 | ((g.24403.CDS.2252)) or ((g.24403.CDS.1115)) | -
Xanthine:NAD+ Oxidoreductase | Water + Nicotinamide adenine dinucleotide + Xanthine -> proton + Nicotinamide adenine dinucleotide - reduced + Urate | cytosol | - | ((g.24403.CDS.3305)) or ((g.24403.CDS.586) and (g.24403.CDS.838) and (g.24403.CDS.838)) | -
Purine-Nucleoside Phosphorylase (Guanosine) | Guanosine + hydrogenphosphate <-> Guanine + alpha-D-Ribose 1-phosphate | cytosol | 2.4.2.1, 2.4.2.15 | g.24403.CDS.1427 | -
adenosine hydrolase | Adenosine + Water -> Adenine + D-ribose | cytosol | 3.2.2.1, 3.2.2.7, 3.2.2.8 | ((g.24403.CDS.909)) or ((g.24403.CDS.1050)) | -
5-Nucleotidase (IMP) | Water + IMP -> Inosine + hydrogenphosphate | cytosol | 3.1.3.5, 3.1.3.99 | g.24403.CDS.934 | -
Ureidoglycine aminohydrolase | Water + Ureidoglycine <-> Ammonium + (-)-Ureidoglycolate | cytosol | - | g.24403.CDS.3222 | -

Genes: g.24403.CDS.1701, g.24403.CDS.1870, g.24403.CDS.4460, g.24403.CDS.909, g.24403.CDS.1050, g.24403.CDS.3928, g.24403.CDS.486, g.24403.CDS.934, g.24403.CDS.1427, g.24403.CDS.3222, g.24403.CDS.2252, g.24403.CDS.1115, g.24403.CDS.3305, g.24403.CDS.586, g.24403.CDS.838

Subsystem: Purine catabolism